One subsystem of filtered-Reactions.tbl (DriesClose/Validation-PaRMMoSaHN), a genome-scale metabolic model of an organism or community that the file does not name: 25 reactions and 1 gene.

reaction | equation | compartment | EC | gene rule | PMID
2,5-dioxopentanoate:NADP+ 5-oxidoreductase | H2O + NADP + 2,5-Dioxopentanoate ⇌ 2 H+ + 2-Oxoglutarate + NADPH | cytosol | 1.2.1.3, 1.1.1.70 | OCPOBL_10960 | -
Acetaldehyde:NAD+ oxidoreductase | H2O + NAD + Acetaldehyde → 2 H+ + NADH + Acetate | cytosol | 1.2.1.3, 1.1.1.70 | OCPOBL_10960 | -
3-aminopropanal:NAD+ oxidoreductase | 2 H+ + NADH + beta-Alanine ⇌ H2O + NAD + 3-Aminopropanal | cytosol | 1.2.1.3, 1.1.1.70 | OCPOBL_10960 | -
D-Glyceraldehyde:NAD+ oxidoreductase | H2O + NAD + D-Glyceraldehyde → 2 H+ + NADH + Glycerate | cytosol | 1.2.1.3, 1.1.1.70 | OCPOBL_10960 | -
4-Aminobutyraldehyde:NAD+ oxidoreductase | H2O + NADP + 4-Aminobutanal → 2 H+ + NADPH + GABA | cytosol | 1.2.1.3, 1.1.1.70 | OCPOBL_10960 | -
4-aminobutanal:NAD+ 1-oxidoreductase | H2O + NAD + 4-Aminobutanal → 2 H+ + NADH + GABA | cytosol | 1.2.1.3, 1.1.1.70 | OCPOBL_10960 | -
Indole-3-acetaldehyde:NAD+ oxidoreductase | H2O + NAD + Indoleacetaldehyde ⇌ 2 H+ + NADH + Indoleacetate | cytosol | 1.2.1.3, 1.1.1.70 | OCPOBL_10960 | -
2-Propyn-1-al:NAD+ oxidoreductase | H2O + NAD + 2-Propyn-1-al ⇌ 2 H+ + NADH + Propynoate | cytosol | 1.2.1.3, 1.1.1.70 | OCPOBL_10960 | -
D-Glucuronolactone:NAD+ oxidoreductase | 2 H2O + NAD + Glucurone → 3 H+ + NADH + D-Glucarate | cytosol | 1.2.1.3, 1.1.1.70 | OCPOBL_10960 | -
4-Trimethylammoniobutanal:NAD+ 1-oxidoreductase | H2O + NAD + 4-Trimethylammoniobutanal ⇌ 2 H+ + NADH + gamma-butyrobetaine | cytosol | 1.2.1.3, 1.1.1.70 | OCPOBL_10960 | -
3,4-Dihydroxyphenylacetaldehyde:NAD+ oxidoreductase | H2O + NAD + Protocatechuatealdehyde ⇌ 2 H+ + NADH + Homoprotocatechuate | cytosol | 1.2.1.3, 1.1.1.70 | OCPOBL_10960 | -
(S)-Methylmalonate semialdehyde:NAD+ oxidoreductase | H2O + NAD + 3-Oxo-2-methylpropanoate ⇌ 2 H+ + NADH + Methylmalonate | cytosol | 1.2.1.3, 1.1.1.70 | OCPOBL_10960 | -
Imidazole acetaldehyde:NAD+ oxidoreductase | H2O + NAD + Imidazole acetaldehyde ⇌ 2 H+ + NADH + 4-Imidazoleacetate | cytosol | 1.2.1.3, 1.1.1.70 | OCPOBL_10960 | -
3alpha,7alpha-Dihydroxy-5beta-cholestan-26-al:NAD+ oxidoreductase | H2O + NAD + 3alpha,7alpha-Dihydroxy-5beta-cholestan-26-al ⇌ 2 H+ + NADH + 3alpha,7alpha-Dihydroxy-5beta-cholestanate | cytosol | 1.2.1.3, 1.1.1.70 | OCPOBL_10960 | -
3,4-Dihydroxymandelaldehyde:NAD+ oxidoreductase | H2O + NAD + 3,4-Dihydroxymandelaldehyde ⇌ 2 H+ + NADH + Dihydroxymandelic acid | cytosol | 1.2.1.3, 1.1.1.70 | OCPOBL_10960 | -
3-Methoxy-4-hydroxyphenylglycolaldehyde:NAD+ oxidoreductase | H2O + NAD + 3-Methoxy-4-hydroxyphenylglycolaldehyde ⇌ 2 H+ + NADH + Vanillylmandelic acid | cytosol | 1.2.1.3, 1.1.1.70 | OCPOBL_10960 | -
5-Hydroxyindoleacetaldehyde:NAD+ oxidoreductase | H2O + NAD + 5-Hydroxyindoleacetaldehyde ⇌ 2 H+ + NADH + 5-Hydroxyindoleacetate | cytosol | 1.2.1.3, 1.1.1.70 | OCPOBL_10960 | -
N4-Acetylaminobutanal:NAD+ oxidoreductase | H2O + NAD + N4-Acetylaminobutanal ⇌ 2 H+ + NADH + 4-Acetamidobutanoate | cytosol | 1.2.1.3, 1.1.1.70 | OCPOBL_10960 | -
Chloroacetaldehyde:NAD+ oxidoreductase | H2O + NAD + 2-Chloroethanal ⇌ 2 H+ + NADH + Chloroacetic acid | cytosol | 1.2.1.3, 1.1.1.70 | OCPOBL_10960 | -
Aldehyde:NAD+ oxidoreductase | H2O + NAD + Perillaldehyde ⇌ 2 H+ + NADH + Perillic acid | cytosol | 1.2.1.3, 1.1.1.70 | OCPOBL_10960 | -
1-octanal dehydrogenase (NAD+) | H2O + NAD + octanal ⇌ 2 H+ + NADH + octanoate | cytosol | 1.2.1.3, 1.1.1.70 | OCPOBL_10960 | -
fatty aldehyde dehydrogenase | H2O + NAD + 1-Octanal ⇌ 2 H+ + NADH + octanoate | cytosol | 1.2.1.3, 1.1.1.70 | OCPOBL_10960 | -
aldehyde dehydrogenase, putative / antiquitin, putative | H2O + NADP + Acetaldehyde → 2 H+ + NADPH + Acetate | cytosol | 1.2.1.3, 1.1.1.70 | OCPOBL_10960 | -
3-Butyn-1-al:NAD+ oxidoreductase | H2O + NAD + 3-Butyn-1-al ⇌ 2 H+ + NADH + 3-Butynoate | cytosol | 1.2.1.3, 1.1.1.70 | OCPOBL_10960 | -
ALDEHYDE DEHYDROGENASE | H2O + NAD + 2-Oxopropanal → Pyruvate + 2 H+ + NADH | cytosol | 1.2.1.3, 1.1.1.70 | OCPOBL_10960 | -

Subsystem: limonene degradation IV (anaerobic)